Biosynthesis of amino acids - Helicobacter pylori 35A
KEGG pathway hpo01230
Organism: Helicobacter pylori 35A (Prokaryotes > Bacteria > Campylobacterota > Helicobacter)
Projected from a reference pathway through KEGG orthologs, so not all of it need apply to this organism.
Class: Pathway map

## Shikimate pathway, phosphoenolpyruvate + erythrose-4P => chorismate (module M00022, complete in this genome)
1) Phosphoenolpyruvate + D-Erythrose 4-phosphate => 2-Dehydro-3-deoxy-D-arabino-heptonate 7-phosphate. Phosphoenolpyruvate + D-Erythrose 4-phosphate + H2O <=> 2-Dehydro-3-deoxy-D-arabino-heptonate 7-phosphate + Orthophosphate (R01826, EC 2.5.1.54). Catalysed by 3-deoxy-7-phosphoheptulonate synthase: HMPREF4655_20377.
2) 2-Dehydro-3-deoxy-D-arabino-heptonate 7-phosphate => 3-Dehydroquinate. 2-Dehydro-3-deoxy-D-arabino-heptonate 7-phosphate <=> 3-Dehydroquinate + Orthophosphate (R03083, EC 4.2.3.4). Catalysed by 3-dehydroquinate synthase: aroB (HMPREF4655_20525).
3) 3-Dehydroquinate => 3-Dehydroshikimate. 3-Dehydroquinate <=> 3-Dehydroshikimate + H2O (R03084, EC 4.2.1.10). Catalysed by 3-dehydroquinate dehydratase II: aroQ (HMPREF4655_20654).
4) 3-Dehydroshikimate => Shikimate. Shikimate + NADP+ <=> 3-Dehydroshikimate + NADPH + H+ (R02413, EC 1.1.1.25). Catalysed by shikimate dehydrogenase: aroE (HMPREF4655_21441).
5) Shikimate => Shikimate 3-phosphate. ATP + Shikimate <=> ADP + Shikimate 3-phosphate (R02412, EC 2.7.1.71). Catalysed by shikimate kinase: aroK (HMPREF4655_20400).
6) Shikimate 3-phosphate => 5-O-(1-Carboxyvinyl)-3-phosphoshikimate. Phosphoenolpyruvate + Shikimate 3-phosphate <=> Orthophosphate + 5-O-(1-Carboxyvinyl)-3-phosphoshikimate (R03460, EC 2.5.1.19). Catalysed by 3-phosphoshikimate 1-carboxyvinyltransferase: aroA (HMPREF4655_21243).
7) 5-O-(1-Carboxyvinyl)-3-phosphoshikimate => Chorismate. 5-O-(1-Carboxyvinyl)-3-phosphoshikimate <=> Chorismate + Orthophosphate (R01714, EC 4.2.3.5). Catalysed by chorismate synthase: aroC (HMPREF4655_20937).

## Tryptophan biosynthesis, chorismate => tryptophan (module M00023, complete in this genome)
1) Chorismate => Anthranilate. Chorismate + Ammonia <=> Anthranilate + Pyruvate + H2O (R00985, EC 4.1.3.27). Catalysed by anthranilate synthase component I: trpE (HMPREF4655_21475); anthranilate synthase component II: HMPREF4655_21474. Alternatively: Chorismate + L-Glutamine <=> Anthranilate + Pyruvate + L-Glutamate (R00986, EC 4.1.3.27). Catalysed by anthranilate synthase component I: trpE; anthranilate synthase component II: HMPREF4655_21474.
2) Anthranilate => N-(5-Phospho-D-ribosyl)anthranilate. N-(5-Phospho-D-ribosyl)anthranilate + Diphosphate <=> Anthranilate + 5-Phospho-alpha-D-ribose 1-diphosphate (R01073, EC 2.4.2.18). Catalysed by anthranilate phosphoribosyltransferase: trpD (HMPREF4655_21473).
3) N-(5-Phospho-D-ribosyl)anthranilate <=> 1-(2-Carboxyphenylamino)-1-deoxy-D-ribulose 5-phosphate (R03509, EC 5.3.1.24). Catalysed by indole-3-glycerol phosphate synthase / phosphoribosylanthranilate isomerase: trpC (HMPREF4655_21472).
4) 1-(2-Carboxyphenylamino)-1-deoxy-D-ribulose 5-phosphate => Indoleglycerol phosphate. 1-(2-Carboxyphenylamino)-1-deoxy-D-ribulose 5-phosphate <=> Indoleglycerol phosphate + CO2 + H2O (R03508, EC 4.1.1.48). Catalysed by indole-3-glycerol phosphate synthase: HMPREF4655_20518; indole-3-glycerol phosphate synthase / phosphoribosylanthranilate isomerase: trpC.
5) Indoleglycerol phosphate => L-Tryptophan. L-Serine + Indoleglycerol phosphate <=> L-Tryptophan + D-Glyceraldehyde 3-phosphate + H2O (R02722, EC 4.2.1.20). Catalysed by tryptophan synthase alpha chain: trpA (HMPREF4655_21470); tryptophan synthase beta chain: trpB (HMPREF4655_21471).

## Threonine biosynthesis, aspartate => homoserine => threonine (module M00018, complete in this genome)
1) L-Aspartate => 4-Phospho-L-aspartate. ATP + L-Aspartate <=> ADP + 4-Phospho-L-aspartate (R00480, EC 2.7.2.4). Catalysed by aspartate kinase: HMPREF4655_21420.
2) 4-Phospho-L-aspartate => L-Aspartate 4-semialdehyde. L-Aspartate 4-semialdehyde + Orthophosphate + NADP+ <=> 4-Phospho-L-aspartate + NADPH + H+ (R02291, EC 1.2.1.11). Catalysed by aspartate-semialdehyde dehydrogenase: asd (HMPREF4655_21379).
3) L-Aspartate 4-semialdehyde => L-Homoserine. L-Homoserine + NAD+ <=> L-Aspartate 4-semialdehyde + NADH + H+ (R01773, EC 1.1.1.3). Catalysed by homoserine dehydrogenase: HMPREF4655_20773. Alternatively: L-Homoserine + NADP+ <=> L-Aspartate 4-semialdehyde + NADPH + H+ (R01775, EC 1.1.1.3). Catalysed by homoserine dehydrogenase: HMPREF4655_20773.
4) L-Homoserine => O-Phospho-L-homoserine. ATP + L-Homoserine <=> ADP + O-Phospho-L-homoserine (R01771, EC 2.7.1.39). Catalysed by homoserine kinase: thrB (HMPREF4655_20641).
5) O-Phospho-L-homoserine => L-Threonine. O-Phospho-L-homoserine + H2O <=> L-Threonine + Orthophosphate (R01466, EC 4.2.3.1). Catalysed by threonine synthase: thrC (HMPREF4655_20356).

## Pentose phosphate pathway, non-oxidative phase, fructose-6P => ribose-5P (module M00007, complete in this genome)
1) D-Fructose 6-phosphate + D-Glyceraldehyde 3-phosphate <=> D-Erythrose 4-phosphate + D-Xylulose 5-phosphate (R01067, EC 2.2.1.1). Catalysed by transketolase: tkt (HMPREF4655_20604).
2) D-Erythrose 4-phosphate + D-Fructose 6-phosphate <=> Sedoheptulose 7-phosphate + D-Glyceraldehyde 3-phosphate. Sedoheptulose 7-phosphate + D-Glyceraldehyde 3-phosphate <=> D-Erythrose 4-phosphate + D-Fructose 6-phosphate (R08575, EC 2.2.1.2). Catalysed by transaldolase: tal (HMPREF4655_20093).
3) Sedoheptulose 7-phosphate + D-Glyceraldehyde 3-phosphate <=> D-Ribose 5-phosphate + D-Xylulose 5-phosphate (R01641, EC 2.2.1.1). Catalysed by transketolase: tkt.
4) D-Xylulose 5-phosphate <=> D-Ribulose 5-phosphate. D-Ribulose 5-phosphate <=> D-Xylulose 5-phosphate (R01529, EC 5.1.3.1). Catalysed by ribulose-phosphate 3-epimerase: rpe (HMPREF4655_20147).
5) D-Ribulose 5-phosphate <=> D-Ribose 5-phosphate. D-Ribose 5-phosphate <=> D-Ribulose 5-phosphate (R01056, EC 5.3.1.6). Catalysed by ribose 5-phosphate isomerase B: rpiB (HMPREF4655_21027).

## Citrate cycle, first carbon oxidation, oxaloacetate => 2-oxoglutarate (module M00010, complete in this genome)
1) Oxaloacetate + Acetyl-CoA => Citrate. Citrate + CoA <=> Acetyl-CoA + H2O + Oxaloacetate (R00351, EC 2.3.3.1). Catalysed by citrate synthase: gltA (HMPREF4655_21555).
2) Citrate => Isocitrate. Citrate <=> cis-Aconitate + H2O (R01325, EC 4.2.1.3). Catalysed by aconitate hydratase 2 / 2-methylisocitrate dehydratase: acnB (HMPREF4655_20820). Then: Isocitrate <=> cis-Aconitate + H2O (R01900, EC 4.2.1.3). Catalysed by aconitate hydratase 2 / 2-methylisocitrate dehydratase: acnB. Alternatively: Citrate <=> Isocitrate (R01324, EC 4.2.1.3). Catalysed by aconitate hydratase 2 / 2-methylisocitrate dehydratase: acnB.
3) Isocitrate => 2-Oxoglutarate. Isocitrate + NADP+ <=> Oxalosuccinate + NADPH + H+ (R01899, EC 1.1.1.42). Catalysed by isocitrate dehydrogenase: icd (HMPREF4655_21554). Then: Oxalosuccinate <=> 2-Oxoglutarate + CO2 (R00268, EC 1.1.1.42). Catalysed by isocitrate dehydrogenase: icd. Alternatively: Isocitrate + NADP+ <=> 2-Oxoglutarate + CO2 + NADPH + H+ (R00267, EC 1.1.1.42). Catalysed by isocitrate dehydrogenase: icd.

## Cysteine biosynthesis, serine => cysteine (module M00021, complete in this genome)
1) L-Serine => O-Acetyl-L-serine. L-Serine + Acetyl-CoA <=> O-Acetyl-L-serine + CoA (R00586, EC 2.3.1.30). Catalysed by serine O-acetyltransferase: cysE (HMPREF4655_21400).
2) O-Acetyl-L-serine + Hydrogen sulfide => L-Cysteine. O-Acetyl-L-serine + Hydrogen sulfide <=> L-Cysteine + Acetate (R00897, EC 2.5.1.47). Catalysed by cysteine synthase: HMPREF4655_20347.

## Lysine biosynthesis, succinyl-DAP pathway, aspartate => lysine (module M00016, partly present)
1) L-Aspartate => 4-Phospho-L-aspartate. Reaction R00480 (HMPREF4655_21420), as in step 1 of module M00018.
2) 4-Phospho-L-aspartate => L-Aspartate 4-semialdehyde. Reaction R02291 (asd), as in step 2 of module M00018.
3) L-Aspartate 4-semialdehyde => (2S,4S)-4-Hydroxy-2,3,4,5-tetrahydrodipicolinate. L-Aspartate 4-semialdehyde + Pyruvate <=> (2S,4S)-4-Hydroxy-2,3,4,5-tetrahydrodipicolinate + H2O (R10147, EC 4.3.3.7). Catalysed by 4-hydroxy-tetrahydrodipicolinate synthase: dapA (HMPREF4655_20678).
4) (2S,4S)-4-Hydroxy-2,3,4,5-tetrahydrodipicolinate => 2,3,4,5-Tetrahydrodipicolinate. 2,3,4,5-Tetrahydrodipicolinate + NAD+ + H2O <=> (2S,4S)-4-Hydroxy-2,3,4,5-tetrahydrodipicolinate + NADH + H+ (R04198, EC 1.17.1.8). Catalysed by 4-hydroxy-tetrahydrodipicolinate reductase: dapB (HMPREF4655_21095). Alternatively: 2,3,4,5-Tetrahydrodipicolinate + NADP+ + H2O <=> (2S,4S)-4-Hydroxy-2,3,4,5-tetrahydrodipicolinate + NADPH + H+ (R04199, EC 1.17.1.8). Catalysed by 4-hydroxy-tetrahydrodipicolinate reductase: dapB.
5) 2,3,4,5-Tetrahydrodipicolinate => N-Succinyl-2-L-amino-6-oxoheptanedioate. Succinyl-CoA + 2,3,4,5-Tetrahydrodipicolinate + H2O <=> CoA + N-Succinyl-2-L-amino-6-oxoheptanedioate (R04365, EC 2.3.1.117). Catalysed by 2,3,4,5-tetrahydropyridine-2,6-dicarboxylate N-succinyltransferase: HMPREF4655_20973.
6) N-Succinyl-2-L-amino-6-oxoheptanedioate => N-Succinyl-LL-2,6-diaminoheptanedioate. Reaction R04475. No gene is listed for this step.
7) N-Succinyl-LL-2,6-diaminoheptanedioate => LL-2,6-Diaminoheptanedioate. N-Succinyl-LL-2,6-diaminoheptanedioate + H2O <=> Succinate + LL-2,6-Diaminoheptanedioate (R02734, EC 3.5.1.18). Catalysed by succinyl-diaminopimelate desuccinylase: dapE (HMPREF4655_20453).
8) LL-2,6-Diaminoheptanedioate <=> meso-2,6-Diaminoheptanedioate (R02735, EC 5.1.1.7). Catalysed by diaminopimelate epimerase: dapF (HMPREF4655_21035).
9) meso-2,6-Diaminoheptanedioate => L-Lysine. meso-2,6-Diaminoheptanedioate <=> L-Lysine + CO2 (R00451, EC 4.1.1.20). Catalysed by diaminopimelate decarboxylase: lysA (HMPREF4655_20533).

## Valine/isoleucine biosynthesis, pyruvate => valine / 2-oxobutanoate => isoleucine (module M00019, partly present)
1) Pyruvate => (S)-2-Acetolactate. Reaction R00226. No gene is listed for this step.
2) (S)-2-Acetolactate <=> 3-Hydroxy-3-methyl-2-oxobutanoic acid (R05071, EC 1.1.1.86). Catalysed by ketol-acid reductoisomerase: ilvC (HMPREF4655_20573).
3) 3-Hydroxy-3-methyl-2-oxobutanoic acid => (R)-2,3-Dihydroxy-3-methylbutanoate. (R)-2,3-Dihydroxy-3-methylbutanoate + NADP+ <=> 3-Hydroxy-3-methyl-2-oxobutanoic acid + NADPH + H+ (R04440, EC 1.1.1.86). Catalysed by ketol-acid reductoisomerase: ilvC.
Alternative to steps 2-3: (S)-2-Acetolactate => (R)-2,3-Dihydroxy-3-methylbutanoate. (R)-2,3-Dihydroxy-3-methylbutanoate + NADP+ <=> (S)-2-Acetolactate + NADPH + H+ (R04439, EC 1.1.1.86). Catalysed by ketol-acid reductoisomerase: ilvC.
4) (R)-2,3-Dihydroxy-3-methylbutanoate => 3-Methyl-2-oxobutanoic acid. Reaction R04441. No gene is listed for this step.
5) 3-Methyl-2-oxobutanoic acid <=> L-Valine. L-Valine + 2-Oxoglutarate <=> 3-Methyl-2-oxobutanoic acid + L-Glutamate (R01214, EC 2.6.1.42). Catalysed by branched-chain amino acid aminotransferase: ilvE (HMPREF4655_20064).
6) New starting compound: 2-Oxobutanoate => (S)-2-Aceto-2-hydroxybutanoate. Reaction R08648. No gene is listed for this step.
7) (S)-2-Aceto-2-hydroxybutanoate <=> (R)-3-Hydroxy-3-methyl-2-oxopentanoate (R05069, EC 1.1.1.86). Catalysed by ketol-acid reductoisomerase: ilvC.
8) (R)-3-Hydroxy-3-methyl-2-oxopentanoate => (R)-2,3-Dihydroxy-3-methylpentanoate. (R)-2,3-Dihydroxy-3-methylpentanoate + NADP+ <=> (R)-3-Hydroxy-3-methyl-2-oxopentanoate + NADPH + H+ (R05068, EC 1.1.1.86). Catalysed by ketol-acid reductoisomerase: ilvC.
9) (R)-2,3-Dihydroxy-3-methylpentanoate => (S)-3-Methyl-2-oxopentanoic acid. Reaction R05070. No gene is listed for this step.
10) (S)-3-Methyl-2-oxopentanoic acid <=> L-Isoleucine. L-Isoleucine + 2-Oxoglutarate <=> (S)-3-Methyl-2-oxopentanoic acid + L-Glutamate (R02199, EC 2.6.1.42). Catalysed by branched-chain amino acid aminotransferase: ilvE.

## Glycolysis, core module involving three-carbon compounds (module M00002, partly present)
1) Glycerone phosphate <=> D-Glyceraldehyde 3-phosphate. D-Glyceraldehyde 3-phosphate <=> Glycerone phosphate (R01015, EC 5.3.1.1). Catalysed by triosephosphate isomerase (TIM): tpiA (HMPREF4655_20434).
2) D-Glyceraldehyde 3-phosphate <=> 3-Phospho-D-glyceroyl phosphate. D-Glyceraldehyde 3-phosphate + Orthophosphate + NAD+ <=> 3-Phospho-D-glyceroyl phosphate + NADH + H+ (R01061, EC 1.2.1.12). Catalysed by glyceraldehyde 3-phosphate dehydrogenase (phosphorylating): gap (HMPREF4655_20270), gap (HMPREF4655_21154).
3) 3-Phospho-D-glyceroyl phosphate <=> 3-Phospho-D-glycerate. ATP + 3-Phospho-D-glycerate <=> ADP + 3-Phospho-D-glyceroyl phosphate (R01512, EC 2.7.2.3). Catalysed by phosphoglycerate kinase: pgk (HMPREF4655_20271).
4) 3-Phospho-D-glycerate <=> 2-Phospho-D-glycerate. 2-Phospho-D-glycerate <=> 3-Phospho-D-glycerate (R01518, EC 5.4.2.12). Catalysed by 2,3-bisphosphoglycerate-independent phosphoglycerate mutase: gpmI (HMPREF4655_21208).
5) 2-Phospho-D-glycerate <=> Phosphoenolpyruvate. 2-Phospho-D-glycerate <=> Phosphoenolpyruvate + H2O (R00658, EC 4.2.1.11). Catalysed by enolase 1/2/3: eno (HMPREF4655_20397).
6) Phosphoenolpyruvate => Pyruvate. Reaction R00200. No gene is listed for this step.

## Tyrosine biosynthesis, chorismate => HPP => tyrosine (module M00025, partly present)
1) Chorismate <=> Prephenate (R01715, EC 5.4.99.5). Catalysed by chorismate mutase: HMPREF4655_20534.
2) Prephenate => 3-(4-Hydroxyphenyl)pyruvate. Prephenate + NAD+ <=> 3-(4-Hydroxyphenyl)pyruvate + CO2 + NADH + H+ (R01728, EC 1.3.1.12). Catalysed by prephenate dehydrogenase: HMPREF4655_20231.
3) 3-(4-Hydroxyphenyl)pyruvate => L-Tyrosine. L-Tyrosine + 2-Oxoglutarate <=> 3-(4-Hydroxyphenyl)pyruvate + L-Glutamate (R00734, EC 2.6.1.1). Catalysed by aspartate aminotransferase: HMPREF4655_20926.

## Serine biosynthesis, glycerate-3P => serine (module M00020, partly present)
1) 3-Phospho-D-glycerate <=> 3-Phosphonooxypyruvate. 3-Phospho-D-glycerate + NAD+ <=> 3-Phosphonooxypyruvate + NADH + H+ (R01513, EC 1.1.1.95). Catalysed by D-3-phosphoglycerate dehydrogenase / 2-oxoglutarate reductase: serA (HMPREF4655_21247).
2) 3-Phosphonooxypyruvate <=> O-Phospho-L-serine. Reaction R04173. No gene is listed for this step.
3) O-Phospho-L-serine => L-Serine. O-Phospho-L-serine + H2O <=> L-Serine + Orthophosphate (R00582, EC 3.1.3.3). Catalysed by phosphoserine phosphatase: serB (HMPREF4655_20948).

## Further reactions
L-Cystathionine => L-Homocysteine. L-Cystathionine + H2O <=> L-Homocysteine + Ammonia + Pyruvate (R01286, EC 4.4.1.13). Catalysed by cysteine-S-conjugate beta-lyase: metC (HMPREF4655_20348).
L-Methionine => S-Adenosyl-L-methionine. Orthophosphate + Diphosphate + S-Adenosyl-L-methionine <=> ATP + L-Methionine + H2O (R00177, EC 2.5.1.6). Catalysed by S-adenosylmethionine synthetase: metK (HMPREF4655_20437).
S-Ribosyl-L-homocysteine => L-Homocysteine. S-Ribosyl-L-homocysteine <=> (S)-4,5-Dihydroxypentane-2,3-dione + L-Homocysteine (R01291, EC 4.4.1.21). Catalysed by S-ribosylhomocysteine lyase: luxS (HMPREF4655_20349).
L-Arginine => L-Ornithine + Urea. L-Arginine + H2O <=> L-Ornithine + Urea (R00551, EC 3.5.3.1). Catalysed by arginase: rocF (HMPREF4655_20134).
D-Fructose 1,6-bisphosphate <=> D-Glyceraldehyde 3-phosphate. D-Fructose 1,6-bisphosphate <=> Glycerone phosphate + D-Glyceraldehyde 3-phosphate (R01068, EC 4.1.2.13). Catalysed by fructose-bisphosphate aldolase, class II: fba (HMPREF4655_20418).
(S)-1-Pyrroline-5-carboxylate => L-Proline. L-Proline + NADP+ <=> (S)-1-Pyrroline-5-carboxylate + NADPH + H+ (R01251, EC 1.5.1.2). Catalysed by pyrroline-5-carboxylate reductase: proC (HMPREF4655_21347).
Phenylpyruvate => L-Phenylalanine. L-Phenylalanine + 2-Oxoglutarate <=> Phenylpyruvate + L-Glutamate (R00694, EC 2.6.1.1). Catalysed by aspartate aminotransferase: HMPREF4655_20926.
D-Ribose 5-phosphate => 5-Phospho-alpha-D-ribose 1-diphosphate. ATP + D-Ribose 5-phosphate <=> AMP + 5-Phospho-alpha-D-ribose 1-diphosphate (R01049, EC 2.7.6.1). Catalysed by ribose-phosphate pyrophosphokinase: prs (HMPREF4655_20858).
L-Aspartate <=> Oxaloacetate. L-Aspartate + 2-Oxoglutarate <=> Oxaloacetate + L-Glutamate (R00355, EC 2.6.1.1). Catalysed by aspartate aminotransferase: HMPREF4655_20926.
L-Glutamate => L-Glutamine. ATP + L-Glutamate + Ammonia <=> ADP + Orthophosphate + L-Glutamine (R00253, EC 6.3.1.2). Catalysed by glutamine synthetase: glnA (HMPREF4655_21093).
Glycine <=> L-Serine. 5,10-Methylenetetrahydrofolate + Glycine + H2O <=> Tetrahydrofolate + L-Serine (R00945, EC 2.1.2.1). Catalysed by glycine hydroxymethyltransferase: glyA (HMPREF4655_20425).
L-Serine => Pyruvate. L-Serine <=> Pyruvate + Ammonia (R00220, EC 4.3.1.17). Catalysed by L-serine dehydratase: HMPREF4655_20375.
(S)-1-Pyrroline-5-carboxylate => L-Proline. L-Proline + NAD+ <=> (S)-1-Pyrroline-5-carboxylate + NADH + H+ (R01248, EC 1.5.1.2). Catalysed by pyrroline-5-carboxylate reductase: proC.
O-Phospho-L-serine => L-Cysteine. O-Phospho-L-serine + Hydrogen sulfide <=> L-Cysteine + Orthophosphate (R07274, EC 2.5.1.47). Catalysed by cysteine synthase: HMPREF4655_20347.
L-Leucine <=> 4-Methyl-2-oxopentanoate. L-Leucine + 2-Oxoglutarate <=> 4-Methyl-2-oxopentanoate + L-Glutamate (R01090, EC 2.6.1.42). Catalysed by branched-chain amino acid aminotransferase: ilvE.

## Modules complete in this genome
Cysteine biosynthesis, serine => cysteine (M00021)
Shikimate pathway, phosphoenolpyruvate + erythrose-4P => chorismate (M00022)
Tryptophan biosynthesis, chorismate => tryptophan (M00023)
Citrate cycle, first carbon oxidation, oxaloacetate => 2-oxoglutarate (M00010)
PRPP biosynthesis, ribose-5P => PRPP (M00005)
Pentose phosphate pathway, non-oxidative phase, fructose-6P => ribose-5P (M00007)
Threonine biosynthesis, aspartate => homoserine => threonine (M00018)
